Pathway: Citrate cycle (TCA cycle) - Bacillus cereus FRI-35
KEGG pathway bcer00020
Organism: Bacillus cereus FRI-35 (Prokaryotes > Bacteria > Bacilli > Bacillus)
Derived from the reference map by orthology, which does not show that the pathway is active here.
Class: Metabolism > Carbohydrate metabolism

The citrate cycle (TCA cycle, Krebs cycle) is an important aerobic pathway for the final steps of the oxidation of carbohydrates and fatty acids. The cycle starts with acetyl-CoA, the activated form of acetate, derived from glycolysis and pyruvate oxidation for carbohydrates and from beta oxidation of fatty acids. The two-carbon acetyl group in acetyl-CoA is transferred to the four-carbon compound of oxaloacetate to form the six-carbon compound of citrate. In a series of reactions two carbons in citrate are oxidized to CO2 and the reaction pathway supplies NADH for use in the oxidative phosphorylation and other metabolic processes. The pathway also supplies important precursor metabolites including 2-oxoglutarate. At the end of the cycle the remaining four-carbon part is transformed back to oxaloacetate. According to the genome sequence data, many organisms seem to lack genes for the full cycle, but contain genes for specific segments.

## Citrate cycle (TCA cycle, Krebs cycle) (module M00009, complete in this genome)
1. Acetyl-CoA + Oxaloacetate <=> Citrate. Citrate + CoA <=> Acetyl-CoA + H2O + Oxaloacetate (R00351, EC 2.3.3.1, 2.3.3.5). Catalysed by citrate synthase: BCK_23155, BCK_12250.
2. Citrate <=> Isocitrate. Citrate <=> cis-Aconitate + H2O (R01325, EC 4.2.1.3). Catalysed by aconitate hydratase: BCK_17175. Then: Isocitrate <=> cis-Aconitate + H2O (R01900, EC 4.2.1.3). Catalysed by aconitate hydratase: BCK_17175. Alternatively: Citrate <=> Isocitrate (R01324, EC 4.2.1.3). Catalysed by aconitate hydratase: BCK_17175.
3. Isocitrate => 2-Oxoglutarate. Isocitrate + NADP+ <=> Oxalosuccinate + NADPH + H+ (R01899, EC 1.1.1.42). Catalysed by isocitrate dehydrogenase: BCK_12255. Then: Oxalosuccinate <=> 2-Oxoglutarate + CO2 (R00268, EC 1.1.1.42). Catalysed by isocitrate dehydrogenase: BCK_12255. Alternatively: Isocitrate + NADP+ <=> 2-Oxoglutarate + CO2 + NADPH + H+ (R00267, EC 1.1.1.42). Catalysed by isocitrate dehydrogenase: BCK_12255.
4. 2-Oxoglutarate + Enzyme N6-(lipoyl)lysine => [Dihydrolipoyllysine-residue succinyltransferase] S-succinyldihydrolipoyllysine. 2-Oxoglutarate + Thiamin diphosphate <=> 3-Carboxy-1-hydroxypropyl-ThPP + CO2 (R00621, EC 1.2.4.2). Catalysed by 2-oxoglutarate dehydrogenase E1 component: sucA (BCK_02050). Then: 3-Carboxy-1-hydroxypropyl-ThPP + Enzyme N6-(lipoyl)lysine <=> [Dihydrolipoyllysine-residue succinyltransferase] S-succinyldihydrolipoyllysine + Thiamin diphosphate (R03316, EC 1.2.4.2). Catalysed by 2-oxoglutarate dehydrogenase E1 component: sucA. Alternatively: 2-Oxoglutarate + Enzyme N6-(lipoyl)lysine <=> [Dihydrolipoyllysine-residue succinyltransferase] S-succinyldihydrolipoyllysine + CO2 (R01700, EC 1.2.4.2). Catalysed by 2-oxoglutarate dehydrogenase E1 component: sucA.
5. [Dihydrolipoyllysine-residue succinyltransferase] S-succinyldihydrolipoyllysine <=> Succinyl-CoA + Enzyme N6-(dihydrolipoyl)lysine. Succinyl-CoA + Enzyme N6-(dihydrolipoyl)lysine <=> CoA + [Dihydrolipoyllysine-residue succinyltransferase] S-succinyldihydrolipoyllysine (R02570, EC 2.3.1.61). Catalysed by 2-oxoglutarate dehydrogenase E2 component (dihydrolipoamide succinyltransferase): BCK_02055.
6. Enzyme N6-(dihydrolipoyl)lysine <=> Enzyme N6-(lipoyl)lysine. Enzyme N6-(dihydrolipoyl)lysine + NAD+ <=> Enzyme N6-(lipoyl)lysine + NADH + H+ (R07618, EC 1.8.1.4). Catalysed by dihydrolipoyl dehydrogenase: BCK_14365, BCK_15385, acoL (BCK_21035).
Alternative to steps 4-5: 2-Oxoglutarate <=> Succinyl-CoA. 2 Reduced ferredoxin + Succinyl-CoA + CO2 + 2 H+ <=> 2 Oxidized ferredoxin + 2-Oxoglutarate + CoA (R01197, EC 1.2.7.11, 1.2.7.3). Catalysed by 2-oxoglutarate/2-oxoacid ferredoxin oxidoreductase subunit alpha: BCK_16370; 2-oxoglutarate/2-oxoacid ferredoxin oxidoreductase subunit beta: BCK_16375.
7. Succinyl-CoA <=> Succinate. ATP + Succinate + CoA <=> ADP + Orthophosphate + Succinyl-CoA (R00405, EC 6.2.1.5). Catalysed by succinyl-CoA synthetase alpha subunit: BCK_16075; succinyl-CoA synthetase beta subunit: sucC (BCK_16070). Alternatively: Succinyl-CoA + Acetate <=> Acetyl-CoA + Succinate (R10343, EC 2.8.3.18). Catalysed by succinyl-CoA:acetate CoA-transferase: BCK_25275.
8. Succinate <=> Fumarate. Quinone + Succinate <=> Hydroquinone + Fumarate (R02164, EC 1.3.5.1). Catalysed by succinate dehydrogenase flavoprotein subunit: sdhA (BCK_12645); succinate dehydrogenase iron-sulfur subunit: sdhB (BCK_12650); succinate dehydrogenase cytochrome b subunit: BCK_12640.
9. Fumarate <=> (S)-Malate. (S)-Malate <=> Fumarate + H2O (R01082, EC 4.2.1.2). Catalysed by fumarate hydratase, class I: BCK_05700; fumarate hydratase, class II: fumC (BCK_25755).
10. (S)-Malate => Oxaloacetate. (S)-Malate + NAD+ <=> Oxaloacetate + NADH + H+ (R00342, EC 1.1.1.37). Catalysed by malate dehydrogenase: BCK_12260. Alternatively: (S)-Malate + Quinone <=> Oxaloacetate + Hydroquinone (R00361, EC 1.1.5.4). Catalysed by malate dehydrogenase (quinone): BCK_20050.

## Pyruvate oxidation, pyruvate => acetyl-CoA (module M00307, complete in this genome)
1. Pyruvate + Thiamin diphosphate => 2-(alpha-Hydroxyethyl)thiamine diphosphate. Pyruvate + Thiamin diphosphate <=> 2-(alpha-Hydroxyethyl)thiamine diphosphate + CO2 (R00014, EC 1.2.4.1). Catalysed by pyruvate dehydrogenase E1 component subunit alpha: BCK_15370; pyruvate dehydrogenase E1 component subunit beta: BCK_15375.
2. 2-(alpha-Hydroxyethyl)thiamine diphosphate + Enzyme N6-(lipoyl)lysine <=> [Dihydrolipoyllysine-residue acetyltransferase] S-acetyldihydrolipoyllysine + Thiamin diphosphate (R03270, EC 1.2.4.1). Catalysed by pyruvate dehydrogenase E1 component subunit alpha: BCK_15370; pyruvate dehydrogenase E1 component subunit beta: BCK_15375.
3. [Dihydrolipoyllysine-residue acetyltransferase] S-acetyldihydrolipoyllysine <=> Acetyl-CoA + Enzyme N6-(dihydrolipoyl)lysine. Acetyl-CoA + Enzyme N6-(dihydrolipoyl)lysine <=> CoA + [Dihydrolipoyllysine-residue acetyltransferase] S-acetyldihydrolipoyllysine (R02569, EC 2.3.1.12). Catalysed by pyruvate dehydrogenase E2 component (dihydrolipoyllysine-residue acetyltransferase): BCK_15380, BCK_21030.
Alternative to steps 1-3: Pyruvate => Acetyl-CoA. Pyruvate + CoA + NAD+ <=> Acetyl-CoA + CO2 + NADH + H+ (R00209, EC 1.2.1.104). Catalysed by pyruvate dehydrogenase E1 component subunit alpha: BCK_15370; pyruvate dehydrogenase E1 component subunit beta: BCK_15375; dihydrolipoyl dehydrogenase: BCK_14365, BCK_15385, acoL; pyruvate dehydrogenase E2 component (dihydrolipoyllysine-residue acetyltransferase): BCK_15380, BCK_21030. Alternatively: 2 Reduced ferredoxin + Acetyl-CoA + CO2 + 2 H+ <=> 2 Oxidized ferredoxin + Pyruvate + CoA (R01196, EC 1.2.7.11). Catalysed by 2-oxoglutarate/2-oxoacid ferredoxin oxidoreductase subunit alpha: BCK_16370; 2-oxoglutarate/2-oxoacid ferredoxin oxidoreductase subunit beta: BCK_16375.
4. Enzyme N6-(dihydrolipoyl)lysine <=> Enzyme N6-(lipoyl)lysine. Reaction R07618 (BCK_14365, BCK_15385, acoL), as in step 6 of module M00009.

## Further reactions
Oxaloacetate => Phosphoenolpyruvate. ATP + Oxaloacetate <=> ADP + Phosphoenolpyruvate + CO2 (R00341, EC 4.1.1.49). Catalysed by phosphoenolpyruvate carboxykinase (ATP): BCK_11325.
Pyruvate => Oxaloacetate. ATP + Pyruvate + HCO3- <=> ADP + Orthophosphate + Oxaloacetate (R00344, EC 6.4.1.1). Catalysed by pyruvate carboxylase: BCK_15500.

## Compounds on the reference map, across all species
Pyruvate; Acetyl-CoA; 2-Oxoglutarate; Oxaloacetate; Succinate; Thiamin diphosphate; Phosphoenolpyruvate; Succinyl-CoA; Fumarate; (S)-Malate; Citrate; Isocitrate; cis-Aconitate; 2-(alpha-Hydroxyethyl)thiamine diphosphate; Oxalosuccinate; 3-Carboxy-1-hydroxypropyl-ThPP; Enzyme N6-(lipoyl)lysine; Enzyme N6-(dihydrolipoyl)lysine; [Dihydrolipoyllysine-residue succinyltransferase] S-succinyldihydrolipoyllysine; [Dihydrolipoyllysine-residue acetyltransferase] S-acetyldihydrolipoyllysine

## Modules complete in this genome
Citrate cycle, first carbon oxidation, oxaloacetate => 2-oxoglutarate (M00010)
Citrate cycle, second carbon oxidation, 2-oxoglutarate => oxaloacetate (M00011)
Gluconeogenesis, oxaloacetate => fructose-6P (M00003)
Citrate cycle (TCA cycle, Krebs cycle) (M00009)
Pyruvate oxidation, pyruvate => acetyl-CoA (M00307)
Methylcitrate cycle (M00982)

## Related pathways
Glycolysis / Gluconeogenesis; Ascorbate and aldarate metabolism; Fatty acid biosynthesis; Fatty acid degradation; Oxidative phosphorylation; Arginine biosynthesis; Alanine, aspartate and glutamate metabolism; Valine, leucine and isoleucine degradation; Tyrosine metabolism; D-Amino acid metabolism; Glyoxylate and dicarboxylate metabolism
